One subsystem of GCA_000828055.2 (dienerlab/2026_strain_course), a genome-scale metabolic model of an organism or community that the file does not name: 22 reactions and 25 genes.

reaction | equation | compartment | EC | gene rule | PMID
pyruvate:thiamin diphosphate acetaldehydetransferase (decarboxylating) | H+ + Pyruvate + TPP → CO2 + 2-Hydroxyethyl-ThPP | cytosol | 1.2.4.1 | (CP010523_2_2142 or CP010523_2_27 or CP010523_2_3469 or CP010523_2_4292 or CP010523_2_4954) and (CP010523_2_4113 or CP010523_2_4291) and CP010523_2_4114 | -
rxn00544 | TPP + Acetaldehyde ⇌ 2-Hydroxyethyl-ThPP | cytosol | 4.1.1.1 | CP010523_2_1366 | -
pyruvate carboxy-lyase (acetaldehyde-forming) | H+ + Pyruvate → CO2 + Acetaldehyde | cytosol | 4.1.1.1 | CP010523_2_1366 | -
Ethanol:NAD+ oxidoreductase | NAD + Ethanol ⇌ H+ + NADH + Acetaldehyde | cytosol | 1.1.1.1 | CP010523_2_1325 or CP010523_2_1997 or CP010523_2_2268 or CP010523_2_2275 or CP010523_2_2368 or CP010523_2_3166 or CP010523_2_4500 or CP010523_2_5005 or CP010523_2_615 or CP010523_2_944 | -
Glycerol:NAD+ oxidoreductase | NAD + Glycerol ⇌ H+ + NADH + D-Glyceraldehyde | cytosol | 1.1.1.1 | CP010523_2_1325 or CP010523_2_1365 or CP010523_2_1997 or CP010523_2_2268 or CP010523_2_2275 or CP010523_2_2368 or CP010523_2_2886 or CP010523_2_3083 or CP010523_2_3166 or CP010523_2_3529 or CP010523_2_4158 or CP010523_2_4500 or CP010523_2_5005 or CP010523_2_615 or CP010523_2_696 or CP010523_2_944 | -
Retinol:NAD+ oxidoreductase | NAD + Retinol ⇌ H+ + NADH + Retinal | cytosol | 1.1.1.1 | CP010523_2_1325 or CP010523_2_1997 or CP010523_2_2268 or CP010523_2_2275 or CP010523_2_2368 or CP010523_2_3166 or CP010523_2_4500 or CP010523_2_5005 or CP010523_2_615 or CP010523_2_944 | -
(R)-Mevalonate:NAD+ oxidoreductase | NADH + Mevaldate → NAD + Mevalonic acid | cytosol | 1.1.1.1 | CP010523_2_1325 or CP010523_2_1997 or CP010523_2_2268 or CP010523_2_2275 or CP010523_2_2368 or CP010523_2_3166 or CP010523_2_4500 or CP010523_2_5005 or CP010523_2_615 or CP010523_2_944 | -
Propane-1,3-diol:NAD+ 1-oxidoreductase | H+ + NADH + Propanal ⇌ NAD + Optal | cytosol | 1.1.1.1 | CP010523_2_1325 or CP010523_2_1997 or CP010523_2_2268 or CP010523_2_2275 or CP010523_2_2368 or CP010523_2_3166 or CP010523_2_4500 or CP010523_2_5005 or CP010523_2_615 or CP010523_2_944 | -
Phenylethylalcohol:NAD+ oxidoreductase | NAD + 2-phenylethanol ⇌ H+ + NADH + alpha-Tolualdehyde | cytosol | 1.1.1.1 | CP010523_2_1325 or CP010523_2_1997 or CP010523_2_2268 or CP010523_2_2275 or CP010523_2_2368 or CP010523_2_3166 or CP010523_2_4500 or CP010523_2_5005 or CP010523_2_615 or CP010523_2_944 | -
4-Hydroxyphenylethanol:NAD+ oxidoreductase | NAD + Tyrosol ⇌ H+ + NADH + 4-Hydroxyphenylacetaldehyde | cytosol | 1.1.1.1 | CP010523_2_1325 or CP010523_2_1997 or CP010523_2_2268 or CP010523_2_2275 or CP010523_2_2368 or CP010523_2_3166 or CP010523_2_4500 or CP010523_2_5005 or CP010523_2_615 or CP010523_2_944 | -
rxn03282 | NAD + 5beta-Cholestane-3alpha,7alpha,26-triol ⇌ H+ + NADH + 3alpha,7alpha-Dihydroxy-5beta-cholestan-26-al | cytosol | 1.1.1.1 | CP010523_2_1325 or CP010523_2_1997 or CP010523_2_2268 or CP010523_2_2275 or CP010523_2_2368 or CP010523_2_3166 or CP010523_2_4500 or CP010523_2_5005 or CP010523_2_615 or CP010523_2_944 | -
3,4-Dihydroxyphenylethyleneglycol:NAD+ oxidoreductase | NAD + 3,4-Dihydroxyphenylethyleneglycol ⇌ H+ + NADH + 3,4-Dihydroxymandelaldehyde | cytosol | 1.1.1.1 | CP010523_2_1325 or CP010523_2_1997 or CP010523_2_2268 or CP010523_2_2275 or CP010523_2_2368 or CP010523_2_3166 or CP010523_2_4500 or CP010523_2_5005 or CP010523_2_615 or CP010523_2_944 | -
3-Methylbutanol:NAD(P) oxidoreductase | NAD + Isoamyl alcohol ⇌ H+ + NADH + 3-Methylbutanal | cytosol | 1.1.1.1 | CP010523_2_1325 or CP010523_2_1997 or CP010523_2_2268 or CP010523_2_2275 or CP010523_2_2368 or CP010523_2_3166 or CP010523_2_4500 or CP010523_2_5005 or CP010523_2_615 or CP010523_2_944 | -
1-hydroxymethylnaphthalene:NAD+ oxidoreductase | NAD + 1-Naphthalenemethanol ⇌ H+ + NADH + 1-Naphthaldehyde | cytosol | 1.1.1.1 | CP010523_2_1325 or CP010523_2_1997 or CP010523_2_2268 or CP010523_2_2275 or CP010523_2_2368 or CP010523_2_3166 or CP010523_2_4500 or CP010523_2_5005 or CP010523_2_615 or CP010523_2_944 | -
(2-naphthyl)methanol:NAD+ oxidoreductase | NAD + (2-Naphthyl)methanol ⇌ H+ + NADH + 2-Naphthaldehyde | cytosol | 1.1.1.1 | CP010523_2_1325 or CP010523_2_1997 or CP010523_2_2268 or CP010523_2_2275 or CP010523_2_2368 or CP010523_2_3166 or CP010523_2_4500 or CP010523_2_5005 or CP010523_2_615 or CP010523_2_944 | -
Trichloroethanol:NAD+ oxidoreductase | H+ + NADH + Chloral hydrate → H2O + NAD + Trichloroethanol | cytosol | 1.1.1.1 | CP010523_2_1325 or CP010523_2_1997 or CP010523_2_2268 or CP010523_2_2275 or CP010523_2_2368 or CP010523_2_3166 or CP010523_2_4500 or CP010523_2_5005 or CP010523_2_615 or CP010523_2_944 | -
alcophosphamide:NAD+ oxidoreductase | H+ + NADH + Aldophosphamide ⇌ NAD + Alcophosphamide | cytosol | 1.1.1.1 | CP010523_2_1325 or CP010523_2_1997 or CP010523_2_2268 or CP010523_2_2275 or CP010523_2_2368 or CP010523_2_3166 or CP010523_2_4500 or CP010523_2_5005 or CP010523_2_615 or CP010523_2_944 | -
2-phenyl-1,3-propanediol monocarbamate:NAD+ oxidoreductase | NAD + 2-Phenyl-1,3-propanediol monocarbamate ⇌ H+ + NADH + 3-Carbamoyl-2-phenylpropionaldehyde | cytosol | 1.1.1.1 | CP010523_2_1325 or CP010523_2_1997 or CP010523_2_2268 or CP010523_2_2275 or CP010523_2_2368 or CP010523_2_3166 or CP010523_2_4500 or CP010523_2_5005 or CP010523_2_615 or CP010523_2_944 | -
4-hydroxy-5-phenyltetrahydro-1,3-oxazin-2-one:NAD+ oxidoreductase | NAD + 4-Hydroxy-5-phenyltetrahydro-1,3-oxazin-2-one ⇌ H+ + NADH + 5-Phenyl-1,3-oxazinane-2,4-dione | cytosol | 1.1.1.1 | CP010523_2_1325 or CP010523_2_1997 or CP010523_2_2268 or CP010523_2_2275 or CP010523_2_2368 or CP010523_2_3166 or CP010523_2_4500 or CP010523_2_5005 or CP010523_2_615 or CP010523_2_944 | -
4-Methyl-2-oxopentanoate decarboxylase | H+ + 4MOP → CO2 + 3-Methylbutanal | cytosol | 4.1.1.72 | CP010523_2_1366 | -
trans-3-Chloro-2-propene-1-ol:NAD+ oxidoreductase | NAD + trans-3-Chloro-2-propene-1-ol ⇌ H+ + NADH + 3-Chloroallyl aldehyde | cytosol | 1.1.1.1 | CP010523_2_1325 or CP010523_2_1997 or CP010523_2_2268 or CP010523_2_2275 or CP010523_2_2368 or CP010523_2_3166 or CP010523_2_4500 or CP010523_2_5005 or CP010523_2_615 or CP010523_2_944 | -
cis-3-Chloro-2-propene-1-ol:NAD+ oxidoreductase | NAD + cis-3-Chloro-2-propene-1-ol ⇌ H+ + NADH + cis-3-Chloroallyl aldehyde | cytosol | 1.1.1.1 | CP010523_2_1325 or CP010523_2_1997 or CP010523_2_2268 or CP010523_2_2275 or CP010523_2_2368 or CP010523_2_3166 or CP010523_2_4500 or CP010523_2_5005 or CP010523_2_615 or CP010523_2_944 | -

Genes: CP010523_2_2142, CP010523_2_27, CP010523_2_3469, CP010523_2_4292, CP010523_2_4954, CP010523_2_4113, CP010523_2_4291, CP010523_2_4114, CP010523_2_1366, CP010523_2_1325, CP010523_2_1997, CP010523_2_2268, CP010523_2_2275, CP010523_2_2368, CP010523_2_3166, CP010523_2_4500, CP010523_2_5005, CP010523_2_615, CP010523_2_944, CP010523_2_1365, CP010523_2_2886, CP010523_2_3083, CP010523_2_3529, CP010523_2_4158, CP010523_2_696

Subsystem: pyruvate fermentation to ethanol II